One subsystem of target_model_Cluster19_t1pks (kaist-sbml/gem), a genome-scale metabolic model of an organism or community that the file does not name: 31 reactions and 73 genes.

reaction | equation | compartment | EC | gene rule | PMID
acetolactate synthase | H+ + 2 Pyruvate -> (S)-2-Acetolactate + CO2 | cytoplasm | 2.2.1.6 | (SAP1_RS09630 and SAP1_RS05295 and SAP1_RS36805 and SAP1_RS27630 and SAP1_RS27345 and SAP1_RS10960 and SAP1_RS10705 and SAP1_RS14280 and SAP1_RS14275) or SAP1_RS05295 or SAP1_RS27345 or SAP1_RS14280 | -
acetohydroxy acid isomeroreductase | (S)-2-Acetolactate + NADPH + H+ -> NADP+ + (R)-2,3-Dihydroxy-3-methylbutanoate | cytoplasm | - | SAP1_RS14270 | -
dihydroxy-acid dehydratase (2,3-dihydroxy-3-methylbutanoate) | (R)-2,3-Dihydroxy-3-methylbutanoate -> H2O + 3-Methyl-2-oxobutanoate | cytoplasm | 4.2.1.9 | SAP1_RS32835 or SAP1_RS24425 or SAP1_RS32835 or SAP1_RS24425 | -
2-isopropylmalate synthase | H2O + 3-Methyl-2-oxobutanoate + Acetyl-CoA -> 3-Carboxy-3-hydroxy-4-methylpentanoate + CoA + H+ | cytoplasm | 2.3.3.13 | SAP1_RS28985 | -
2-isopropylmalate hydratase | 2-Isopropylmaleate + H2O <-> 3-Carboxy-3-hydroxy-4-methylpentanoate | cytoplasm | 4.2.1.33 | SAP1_RS14025 and SAP1_RS14020 | -
2-oxoisovalerate dehydrogenase (acylating; 3-methyl-2-oxobutanoate) | CoA + 3-Methyl-2-oxobutanoate + NAD+ -> CO2 + NADH + Isobutyryl-CoA | cytoplasm | 1.2.1.25 | (SAP1_RS22705 and SAP1_RS22635 and SAP1_RS22700 and SAP1_RS22630) or (SAP1_RS22710 and SAP1_RS22640 and SAP1_RS22705 and SAP1_RS22635 and SAP1_RS22700 and SAP1_RS22630) or (SAP1_RS03860 and SAP1_RS37835 and SAP1_RS22710 and SAP1_RS22640) or SAP1_RS17345 or SAP1_RS31110 or SAP1_RS03860 or SAP1_RS11350 | -
acyl-CoA dehydrogenase (Isobutiryl-CoA) | FAD + Isobutyryl-CoA -> 2-Methylprop-2-enoyl-CoA + FADH2 | cytoplasm | - | SAP1_RS35640 or SAP1_RS10125 or SAP1_RS20045 or SAP1_RS04105 or SAP1_RS06840 or SAP1_RS13430 or SAP1_RS27290 or SAP1_RS07235 or SAP1_RS12100 or SAP1_RS33720 or SAP1_RS27315 or SAP1_RS34075 or SAP1_RS34005 or SAP1_RS36710 or SAP1_RS25995 | -
3-hydroxyacyl-CoA dehydratase (3-hydroxyisobutyryl-CoA) | H2O + 2-Methylprop-2-enoyl-CoA -> (S)-3-Hydroxyisobutyryl-CoA | cytoplasm | 4.2.1.17 | SAP1_RS08920 or SAP1_RS22615 or SAP1_RS34750 or SAP1_RS11750 or SAP1_RS10095 or SAP1_RS14965 | -
valine transaminase | 2-Oxoglutarate + L-Valine <-> 3-Methyl-2-oxobutanoate + L-Glutamate | cytoplasm | 2.6.1.42, 2.6.1.6 | SAP1_RS35060 | -
isoleucine transaminase | L-Isoleucine + 2-Oxoglutarate <-> L-Glutamate + (S)-3-Methyl-2-oxopentanoate | cytoplasm | 2.6.1.42 | SAP1_RS35060 | -
2-oxoisovalerate dehydrogenase (acylating; 3-methyl-2-oxopentanoate) | NAD+ + CoA + (S)-3-Methyl-2-oxopentanoate -> 2-Methylbutanoyl-CoA + CO2 + NADH | cytoplasm | 1.2.1, 1.2.1.25 | (SAP1_RS22705 and SAP1_RS22635 and SAP1_RS22700 and SAP1_RS22630) or (SAP1_RS22710 and SAP1_RS22640 and SAP1_RS22705 and SAP1_RS22635 and SAP1_RS22700 and SAP1_RS22630) or (SAP1_RS03860 and SAP1_RS37835 and SAP1_RS22710 and SAP1_RS22640) or SAP1_RS17345 or SAP1_RS31110 or SAP1_RS03860 or SAP1_RS11350 | -
acyl-CoA dehydrogenase (2-Methyl-butanoyl-CoA) | FAD + 2-Methylbutanoyl-CoA -> trans-2-Methylbut-2-enoyl-CoA + FADH2 | cytoplasm | 1.3.99.3 | SAP1_RS35640 or SAP1_RS10125 or SAP1_RS20045 or SAP1_RS04105 or SAP1_RS06840 or SAP1_RS13430 or SAP1_RS27290 or SAP1_RS07235 or SAP1_RS12100 or SAP1_RS33720 or SAP1_RS27315 or SAP1_RS34075 or SAP1_RS34005 or SAP1_RS36710 or SAP1_RS25995 | -
2-Methylprop-2-enoyl-CoA (2-Methylbut-2-enoyl-CoA) | H2O + trans-2-Methylbut-2-enoyl-CoA -> (S)-3-Hydroxy-2-methylbutyryl-CoA | cytoplasm | 4.2.1.17 | SAP1_RS08920 or SAP1_RS22615 or SAP1_RS34750 or SAP1_RS11750 or SAP1_RS10095 or SAP1_RS14965 | -
3-hydroxyacyl-CoA dehydrogenase (2-Methylacetoacetyl-CoA) | NAD+ + (S)-3-Hydroxy-2-methylbutyryl-CoA <-> H+ + 2-Methyl-3-acetoacetyl-CoA + NADH | cytoplasm | 1.1.1.178, 1.1.1.35 | SAP1_RS08920 or SAP1_RS22615 or SAP1_RS34750 or SAP1_RS11750 or SAP1_RS10095 or SAP1_RS14965 | -
acetyl-CoA C-acetyltransferase | 2-Methyl-3-acetoacetyl-CoA + CoA <-> Propanoyl-CoA + Acetyl-CoA | cytoplasm | - | SAP1_RS08925 or SAP1_RS30200 or SAP1_RS18210 or SAP1_RS11745 or SAP1_RS36190 or SAP1_RS08535 or SAP1_RS14895 or SAP1_RS07410 or SAP1_RS31995 or SAP1_RS30200 or SAP1_RS36190 or SAP1_RS08535 or SAP1_RS14895 or SAP1_RS07410 or SAP1_RS31995 | -
leucine transaminase | 2-Oxoglutarate + L-Leucine <-> L-Glutamate + 4-Methyl-2-oxopentanoate | cytoplasm | 2.6.1.42, 2.6.1.6, 2.6.1.67 | SAP1_RS35060 | -
2-oxoisovalerate dehydrogenase (acylating; 4-methyl-2-oxopentaoate) | 4-Methyl-2-oxopentanoate + CoA + NAD+ -> CO2 + NADH + Isovaleryl-CoA | cytoplasm | - | (SAP1_RS22705 and SAP1_RS22635 and SAP1_RS22700 and SAP1_RS22630) or (SAP1_RS22710 and SAP1_RS22640 and SAP1_RS22705 and SAP1_RS22635 and SAP1_RS22700 and SAP1_RS22630) or (SAP1_RS03860 and SAP1_RS37835 and SAP1_RS22710 and SAP1_RS22640) or SAP1_RS17345 or SAP1_RS31110 or SAP1_RS03860 or SAP1_RS11350 | -
acyl-CoA dehydrogenase (Isovaleryl-CoA) | Isovaleryl-CoA + FAD -> FADH2 + 3-Methylbut-2-enoyl-CoA | cytoplasm | - | SAP1_RS35640 or SAP1_RS10125 or SAP1_RS20045 or SAP1_RS04105 or SAP1_RS06840 or SAP1_RS13430 or SAP1_RS27290 or SAP1_RS07235 or SAP1_RS12100 or SAP1_RS33720 or SAP1_RS27315 or SAP1_RS34075 or SAP1_RS34005 or SAP1_RS36710 or SAP1_RS25995 | -
methylcrotonoyl-CoA carboxylase | 3-Methylbut-2-enoyl-CoA + Bicarbonate + ATP -> ADP + H+ + 3-Methylglutaconyl-CoA + Phosphate | cytoplasm | 6.4.1.4 | SAP1_RS20055 and SAP1_RS14135 and SAP1_RS17305 and SAP1_RS12080 and SAP1_RS27305 and SAP1_RS20050 and SAP1_RS34505 and SAP1_RS17330 and SAP1_RS27300 | -
3-hydroxyisobutyrate dehydrogenase | 3-Hydroxy-2-methylpropanoate + NAD+ <-> NADH + (S)-Methylmalonate semialdehyde + H+ | cytoplasm | - | SAP1_RS08210 | -
hydroxymethylglutaryl-CoA lyase | Hydroxymethylglutaryl-CoA -> Acetyl-CoA + Acetoacetate | cytoplasm | 4.1.3.4 | SAP1_RS27295 | -
3-oxoacid CoA-transferase (Succinyl-CoA: acetoacetate) | Succinyl-CoA + Acetoacetate -> Succinate + Acetoacetyl-CoA | cytoplasm | 2.8.3.5 | SAP1_RS09025 and SAP1_RS09020 | -
isoleucine dehydrogenase (NAD, irreversible) | H2O + L-Isoleucine + NAD+ -> Ammonium + H+ + NADH + (S)-3-Methyl-2-oxopentanoate | cytoplasm | - | SAP1_RS21420 | -
3-isopropylmalate dehydrogenase | NAD+ + 3-Carboxy-2-hydroxy-4-methylpentanoate -> 3-Carboxy-4-methyl-2-oxopentanoate + H+ + NADH | cytoplasm | 1.1.1.85 | SAP1_RS14210 | -
2-Oxo-4-methyl-3-carboxypentanoate decarboxylation | 3-Carboxy-4-methyl-2-oxopentanoate + H+ -> CO2 + 4-Methyl-2-oxopentanoate | cytoplasm | 1.1.1.85 | none (spontaneous) | -
3-isopropylmalate dehydratase | 3-Carboxy-2-hydroxy-4-methylpentanoate <-> 2-Isopropylmaleate + H2O | cytoplasm | 4.2.1.33 | SAP1_RS14025 and SAP1_RS14020 | -
L-threonine deaminase | L-Threonine -> 2-Oxobutanoate + Ammonium | cytoplasm | 4.3.1.19 | SAP1_RS17150 | -
2-aceto-2-hydroxybutanoate synthase | Pyruvate + 2-Oxobutanoate + H+ -> CO2 + (S)-2-Aceto-2-hydroxybutanoate | cytoplasm | 2.2.1.6 | (SAP1_RS09630 and SAP1_RS05295 and SAP1_RS36805 and SAP1_RS27630 and SAP1_RS27345 and SAP1_RS10960 and SAP1_RS10705 and SAP1_RS14280 and SAP1_RS14275) or SAP1_RS05295 or SAP1_RS27345 or SAP1_RS14280 | -
ketol-acid reductoisomerase (2-Aceto-2-hydroxybutanoate) | H+ + NADPH + (S)-2-Aceto-2-hydroxybutanoate -> (R)-2,3-Dihydroxy-3-methylpentanoate + NADP+ | cytoplasm | - | SAP1_RS14270 | -
Dihydroxy-acid dehydratase (2,3-dihydroxy-3-methylpentanoate) | (R)-2,3-Dihydroxy-3-methylpentanoate -> H2O + (S)-3-Methyl-2-oxopentanoate | cytoplasm | 4.2.1.9 | SAP1_RS32835 or SAP1_RS24425 or SAP1_RS32835 or SAP1_RS24425 | -
valine dehydrogenase (NAD, irreversible) | L-Valine + H2O + NAD+ -> Ammonium + H+ + NADH + 3-Methyl-2-oxobutanoate | cytoplasm | - | SAP1_RS21420 | -

Subsystem: Valine, Leucine, and Isoleucine Metabolism